Model Exported from COBRA Toolbox (emilpaulitz/PCM): Galactose metabolism
Organism: an organism or community that the file does not name
7 reactions and 7 genes.

- H2O, water + 3-beta-D-Galactosyl-sn-glycerol → Glycerol + D-Galactose in the chloroplast. galactosylglycerol galactohydrolase (EC 3.2.1.22), no gene assigned. KEGG R01104; MetaNetX MNXR145004. Evidence and GPR from Uniprot or BRENDA
- D-Galactose ⇌ alpha-D-Galactose in the chloroplast. D-galactose 1-epimerase; (EC 5.1.3.3), encoded by unknown gene. KEGG R10619; MetaNetX MNXR113944. Unclear enzyme, but required to connect metabolism
- Adenosine 5-triphosphate + H+, proton + alpha-D-Galactose ⇌ Adenosine 5-diphosphate + alpha-D-Galactose 1-phosphate in the chloroplast. ATP:alpha-D-galactose 1-phosphotransferase (EC 2.7.1.6), encoded by Potri.008G102800 or Potri.010G148100. Rhea 13553, 13554; KEGG R01092; MetaNetX MNXR198785. Evidence and GPR from Uniprot or BRENDA
- UDP-Glucose + alpha-D-Galactose 1-phosphate ⇌ UDP-alpha-D-galactose + 2 H+, proton + Glucose 1-phosphate in the chloroplast. UDP-glucose:alpha-D-galactose-1-phosphate uridylyltransferase (EC 2.7.7.12), no gene assigned. Rhea 13989, 13990; KEGG R00955; MetaNetX MNXR152269. Evidence and GPR from Uniprot or BRENDA
- Uridine triphosphate + alpha-D-Galactose 1-phosphate ⇌ Diphosphate, Pyrophosphate + UDP-alpha-D-galactose + H+, proton in the chloroplast. UTP:alpha-D-galactose-1-phosphate uridylyltransferase (EC 2.7.7.10, 2.7.7.64), encoded by Potri.002G077400 or Potri.005G183200 or Potri.019G034400 or Potri.006G233200. Rhea 14209, 14210; KEGG R00502; MetaNetX MNXR144933. Evidence and GPR from Uniprot or BRENDA
- 2 H+, proton + Glucose 1-phosphate ⇌ alpha-D-Glucose 6-phosphate in the chloroplast. alpha-D-Glucose 1-phosphate 1,6-phosphomutase (EC 5.4.2.2), encoded by ATTaz_0_5G50540. Rhea 23536, 23537; KEGG R00959; MetaNetX MNXR145963.
- H2O, water + Sucrose → Glucose + D-Fructose in the chloroplast. sucrose glucohydrolase (EC 3.2.1.10, 3.2.1.20, 3.2.1.26, 3.2.1.48), no gene assigned. KEGG R00801; MetaNetX MNXR146419. Evidence and GPR from Uniprot or BRENDA